A KEGG organism pathway
Organism: Bradyrhizobium genosp. L (Prokaryotes > Bacteria > Alphaproteobacteria > Bradyrhizobium)
Derived from the reference map by orthology, which does not show that the pathway is active here.

Reaction sequence 1:
1) Pyruvate => (S)-2-Acetolactate. (S)-2-Acetolactate + CO2 <=> 2 Pyruvate (R00226, EC 2.2.1.6). Catalysed by acetolactate synthase I/II/III large subunit: IC762_05810, IC762_11560, IC762_14675, IC762_26315, IC762_28125, IC762_28440, IC762_29450; acetolactate synthase I/III small subunit: ilvN (IC762_26305).
2) (S)-2-Acetolactate <=> 3-Hydroxy-3-methyl-2-oxobutanoic acid (R05071, EC 1.1.1.86). Catalysed by ketol-acid reductoisomerase: ilvC (IC762_26285).
3) 3-Hydroxy-3-methyl-2-oxobutanoic acid => (R)-2,3-Dihydroxy-3-methylbutanoate. (R)-2,3-Dihydroxy-3-methylbutanoate + NADP+ <=> 3-Hydroxy-3-methyl-2-oxobutanoic acid + NADPH + H+ (R04440, EC 1.1.1.86). Catalysed by ketol-acid reductoisomerase: ilvC.
* Alternative to steps 2-3: (S)-2-Acetolactate => (R)-2,3-Dihydroxy-3-methylbutanoate. (R)-2,3-Dihydroxy-3-methylbutanoate + NADP+ <=> (S)-2-Acetolactate + NADPH + H+ (R04439, EC 1.1.1.86). Catalysed by ketol-acid reductoisomerase: ilvC.
4) (R)-2,3-Dihydroxy-3-methylbutanoate => 3-Methyl-2-oxobutanoic acid. (R)-2,3-Dihydroxy-3-methylbutanoate <=> 3-Methyl-2-oxobutanoic acid + H2O (R04441, EC 4.2.1.9). Catalysed by dihydroxy-acid dehydratase: ilvD (IC762_13245), ilvD (IC762_19360).
5) 3-Methyl-2-oxobutanoic acid <=> L-Valine. L-Valine + 2-Oxoglutarate <=> 3-Methyl-2-oxobutanoic acid + L-Glutamate (R01214, EC 2.6.1.42). Catalysed by branched-chain amino acid aminotransferase: IC762_06780.
6) New starting compound: 2-Oxobutanoate => (S)-2-Aceto-2-hydroxybutanoate. Pyruvate + 2-Oxobutanoate <=> (S)-2-Aceto-2-hydroxybutanoate + CO2 (R08648, EC 2.2.1.6). Catalysed by acetolactate synthase I/II/III large subunit: IC762_05810, IC762_11560, IC762_14675, IC762_26315, IC762_28125, IC762_28440, IC762_29450; acetolactate synthase I/III small subunit: ilvN.
7) (S)-2-Aceto-2-hydroxybutanoate <=> (R)-3-Hydroxy-3-methyl-2-oxopentanoate (R05069, EC 1.1.1.86). Catalysed by ketol-acid reductoisomerase: ilvC.
8) (R)-3-Hydroxy-3-methyl-2-oxopentanoate => (R)-2,3-Dihydroxy-3-methylpentanoate. (R)-2,3-Dihydroxy-3-methylpentanoate + NADP+ <=> (R)-3-Hydroxy-3-methyl-2-oxopentanoate + NADPH + H+ (R05068, EC 1.1.1.86). Catalysed by ketol-acid reductoisomerase: ilvC.
9) (R)-2,3-Dihydroxy-3-methylpentanoate => (S)-3-Methyl-2-oxopentanoic acid. (R)-2,3-Dihydroxy-3-methylpentanoate <=> (S)-3-Methyl-2-oxopentanoic acid + H2O (R05070, EC 4.2.1.9). Catalysed by dihydroxy-acid dehydratase: ilvD.
10) (S)-3-Methyl-2-oxopentanoic acid <=> L-Isoleucine. L-Isoleucine + 2-Oxoglutarate <=> (S)-3-Methyl-2-oxopentanoic acid + L-Glutamate (R02199, EC 2.6.1.42). Catalysed by branched-chain amino acid aminotransferase: IC762_06780.

Reaction sequence 2:
1) L-Aspartate => 4-Phospho-L-aspartate. ATP + L-Aspartate <=> ADP + 4-Phospho-L-aspartate (R00480, EC 2.7.2.4). Catalysed by aspartate kinase: IC762_03060.
2) 4-Phospho-L-aspartate => L-Aspartate 4-semialdehyde. L-Aspartate 4-semialdehyde + Orthophosphate + NADP+ <=> 4-Phospho-L-aspartate + NADPH + H+ (R02291, EC 1.2.1.11). Catalysed by aspartate-semialdehyde dehydrogenase: IC762_01670, IC762_19015.
3) L-Aspartate 4-semialdehyde => (2S,4S)-4-Hydroxy-2,3,4,5-tetrahydrodipicolinate. L-Aspartate 4-semialdehyde + Pyruvate <=> (2S,4S)-4-Hydroxy-2,3,4,5-tetrahydrodipicolinate + H2O (R10147, EC 4.3.3.7). Catalysed by 4-hydroxy-tetrahydrodipicolinate synthase: IC762_06895, dapA (IC762_08465), IC762_17160, IC762_20390, IC762_20735, IC762_21640, IC762_28425.
4) (2S,4S)-4-Hydroxy-2,3,4,5-tetrahydrodipicolinate => 2,3,4,5-Tetrahydrodipicolinate. 2,3,4,5-Tetrahydrodipicolinate + NAD+ + H2O <=> (2S,4S)-4-Hydroxy-2,3,4,5-tetrahydrodipicolinate + NADH + H+ (R04198, EC 1.17.1.8). Catalysed by 4-hydroxy-tetrahydrodipicolinate reductase: IC762_00735. Alternatively: 2,3,4,5-Tetrahydrodipicolinate + NADP+ + H2O <=> (2S,4S)-4-Hydroxy-2,3,4,5-tetrahydrodipicolinate + NADPH + H+ (R04199, EC 1.17.1.8). Catalysed by 4-hydroxy-tetrahydrodipicolinate reductase: IC762_00735.
5) 2,3,4,5-Tetrahydrodipicolinate => N-Succinyl-2-L-amino-6-oxoheptanedioate. Succinyl-CoA + 2,3,4,5-Tetrahydrodipicolinate + H2O <=> CoA + N-Succinyl-2-L-amino-6-oxoheptanedioate (R04365, EC 2.3.1.117). Catalysed by 2,3,4,5-tetrahydropyridine-2,6-dicarboxylate N-succinyltransferase: dapD (IC762_33720), dapD (IC762_34290).
6) N-Succinyl-2-L-amino-6-oxoheptanedioate => N-Succinyl-LL-2,6-diaminoheptanedioate. N-Succinyl-LL-2,6-diaminoheptanedioate + 2-Oxoglutarate <=> N-Succinyl-2-L-amino-6-oxoheptanedioate + L-Glutamate (R04475, EC 2.6.1.17). Catalysed by acetylornithine/N-succinyldiaminopimelate aminotransferase: IC762_18680, IC762_32400; N-succinyldiaminopimelate aminotransferase: IC762_14785.
7) N-Succinyl-LL-2,6-diaminoheptanedioate => LL-2,6-Diaminoheptanedioate. N-Succinyl-LL-2,6-diaminoheptanedioate + H2O <=> Succinate + LL-2,6-Diaminoheptanedioate (R02734, EC 3.5.1.18). Catalysed by succinyl-diaminopimelate desuccinylase: dapE (IC762_34300).
8) LL-2,6-Diaminoheptanedioate <=> meso-2,6-Diaminoheptanedioate (R02735, EC 5.1.1.7). Catalysed by diaminopimelate epimerase: IC762_01800.
9) meso-2,6-Diaminoheptanedioate => L-Lysine. meso-2,6-Diaminoheptanedioate <=> L-Lysine + CO2 (R00451, EC 4.1.1.20). Catalysed by diaminopimelate decarboxylase: lysA (IC762_31640).

Reaction sequence 3:
1) 5-Phospho-alpha-D-ribose 1-diphosphate => 1-(5-Phospho-D-ribosyl)-ATP. 1-(5-Phospho-D-ribosyl)-ATP + Diphosphate <=> ATP + 5-Phospho-alpha-D-ribose 1-diphosphate (R01071, EC 2.4.2.17). Catalysed by ATP phosphoribosyltransferase: IC762_06500; ATP phosphoribosyltransferase regulatory subunit: IC762_06505.
2) 1-(5-Phospho-D-ribosyl)-ATP => Phosphoribosyl-AMP. 1-(5-Phospho-D-ribosyl)-ATP + H2O <=> Phosphoribosyl-AMP + Diphosphate (R04035, EC 3.6.1.31). Catalysed by phosphoribosyl-ATP pyrophosphohydrolase: IC762_00885, hisE (IC762_04405).
3) Phosphoribosyl-AMP => 5-(5-Phospho-D-ribosylaminoformimino)-1-(5-phosphoribosyl)-imidazole-4-carboxamide. Phosphoribosyl-AMP + H2O <=> 5-(5-Phospho-D-ribosylaminoformimino)-1-(5-phosphoribosyl)-imidazole-4-carboxamide (R04037, EC 3.5.4.19). Catalysed by phosphoribosyl-AMP cyclohydrolase: hisI (IC762_22575).
4) 5-(5-Phospho-D-ribosylaminoformimino)-1-(5-phosphoribosyl)-imidazole-4-carboxamide <=> N-(5'-Phospho-D-1'-ribulosylformimino)-5-amino-1-(5''-phospho-D-ribosyl)-4-imidazolecarboxamide (R04640, EC 5.3.1.16). Catalysed by phosphoribosylformimino-5-aminoimidazole carboxamide ribotide isomerase: hisA (IC762_00895).
5) N-(5'-Phospho-D-1'-ribulosylformimino)-5-amino-1-(5''-phospho-D-ribosyl)-4-imidazolecarboxamide => D-erythro-1-(Imidazol-4-yl)glycerol 3-phosphate. N-(5'-Phospho-D-1'-ribulosylformimino)-5-amino-1-(5''-phospho-D-ribosyl)-4-imidazolecarboxamide + L-Glutamine <=> D-erythro-1-(Imidazol-4-yl)glycerol 3-phosphate + 1-(5'-Phosphoribosyl)-5-amino-4-imidazolecarboxamide + L-Glutamate (R04558, EC 4.3.2.10). Catalysed by imidazole glycerol-phosphate synthase subunit HisF: hisF (IC762_00890), hisF (IC762_24835); imidazole glycerol-phosphate synthase subunit HisH: hisH (IC762_00900), hisH (IC762_24840).
6) D-erythro-1-(Imidazol-4-yl)glycerol 3-phosphate => 3-(Imidazol-4-yl)-2-oxopropyl phosphate. D-erythro-1-(Imidazol-4-yl)glycerol 3-phosphate <=> 3-(Imidazol-4-yl)-2-oxopropyl phosphate + H2O (R03457, EC 4.2.1.19). Catalysed by imidazoleglycerol-phosphate dehydratase: hisB (IC762_00910).
7) 3-(Imidazol-4-yl)-2-oxopropyl phosphate => L-Histidinol phosphate. L-Histidinol phosphate + 2-Oxoglutarate <=> 3-(Imidazol-4-yl)-2-oxopropyl phosphate + L-Glutamate (R03243, EC 2.6.1.9). Catalysed by histidinol-phosphate aminotransferase: IC762_28245, IC762_31540.
8) L-Histidinol phosphate => L-Histidinol. L-Histidinol phosphate + H2O <=> L-Histidinol + Orthophosphate (R03013, EC 3.1.3.15). Catalysed by histidinol-phosphatase: hisN (IC762_05665), IC762_11070.
9) L-Histidinol => L-Histidinal. L-Histidinol + NAD+ <=> L-Histidinal + NADH + H+ (R03012, EC 1.1.1.23). Catalysed by histidinol dehydrogenase: hisD (IC762_04110).
10) L-Histidinal => L-Histidine. L-Histidinal + H2O + NAD+ <=> L-Histidine + NADH + H+ (R01163, EC 1.1.1.23). Catalysed by histidinol dehydrogenase: hisD.

Reaction sequence 4:
1) Phosphoenolpyruvate + D-Erythrose 4-phosphate => 2-Dehydro-3-deoxy-D-arabino-heptonate 7-phosphate. Phosphoenolpyruvate + D-Erythrose 4-phosphate + H2O <=> 2-Dehydro-3-deoxy-D-arabino-heptonate 7-phosphate + Orthophosphate (R01826, EC 2.5.1.54). Catalysed by 3-deoxy-7-phosphoheptulonate synthase: IC762_14510, IC762_17195.
2) 2-Dehydro-3-deoxy-D-arabino-heptonate 7-phosphate => 3-Dehydroquinate. 2-Dehydro-3-deoxy-D-arabino-heptonate 7-phosphate <=> 3-Dehydroquinate + Orthophosphate (R03083, EC 4.2.3.4). Catalysed by 3-dehydroquinate synthase: IC762_03245.
3) 3-Dehydroquinate => 3-Dehydroshikimate. 3-Dehydroquinate <=> 3-Dehydroshikimate + H2O (R03084, EC 4.2.1.10). Catalysed by 3-dehydroquinate dehydratase II: aroQ (IC762_16770).
4) 3-Dehydroshikimate => Shikimate. Shikimate + NADP+ <=> 3-Dehydroshikimate + NADPH + H+ (R02413, EC 1.1.1.25). Catalysed by shikimate dehydrogenase: aroE (IC762_19595), IC762_29140.
5) Shikimate => Shikimate 3-phosphate. ATP + Shikimate <=> ADP + Shikimate 3-phosphate (R02412, EC 2.7.1.71). Catalysed by shikimate kinase: IC762_03240.
6) Shikimate 3-phosphate => 5-O-(1-Carboxyvinyl)-3-phosphoshikimate. Phosphoenolpyruvate + Shikimate 3-phosphate <=> Orthophosphate + 5-O-(1-Carboxyvinyl)-3-phosphoshikimate (R03460, EC 2.5.1.19). Catalysed by 3-phosphoshikimate 1-carboxyvinyltransferase: aroA (IC762_00435).
7) 5-O-(1-Carboxyvinyl)-3-phosphoshikimate => Chorismate. 5-O-(1-Carboxyvinyl)-3-phosphoshikimate <=> Chorismate + Orthophosphate (R01714, EC 4.2.3.5). Catalysed by chorismate synthase: aroC (IC762_09530).

Reaction sequence 5:
1) Chorismate => Anthranilate. Chorismate + Ammonia <=> Anthranilate + Pyruvate + H2O (R00985, EC 4.1.3.27). Catalysed by anthranilate synthase: IC762_08685. Alternatively: Chorismate + L-Glutamine <=> Anthranilate + Pyruvate + L-Glutamate (R00986, EC 4.1.3.27). Catalysed by anthranilate synthase: IC762_08685.
2) Anthranilate => N-(5-Phospho-D-ribosyl)anthranilate. N-(5-Phospho-D-ribosyl)anthranilate + Diphosphate <=> Anthranilate + 5-Phospho-alpha-D-ribose 1-diphosphate (R01073, EC 2.4.2.18). Catalysed by anthranilate phosphoribosyltransferase: trpD (IC762_19520).
3) N-(5-Phospho-D-ribosyl)anthranilate <=> 1-(2-Carboxyphenylamino)-1-deoxy-D-ribulose 5-phosphate (R03509, EC 5.3.1.24). Catalysed by phosphoribosylanthranilate isomerase: IC762_00390.
4) 1-(2-Carboxyphenylamino)-1-deoxy-D-ribulose 5-phosphate => Indoleglycerol phosphate. 1-(2-Carboxyphenylamino)-1-deoxy-D-ribulose 5-phosphate <=> Indoleglycerol phosphate + CO2 + H2O (R03508, EC 4.1.1.48). Catalysed by indole-3-glycerol phosphate synthase: trpC (IC762_19525).
5) Indoleglycerol phosphate => L-Tryptophan. L-Serine + Indoleglycerol phosphate <=> L-Tryptophan + D-Glyceraldehyde 3-phosphate + H2O (R02722, EC 4.2.1.20). Catalysed by tryptophan synthase alpha chain: IC762_00380; tryptophan synthase beta chain: trpB (IC762_00385).

Reaction sequence 6:
1) L-Glutamate => N-Acetyl-L-glutamate. Acetyl-CoA + L-Glutamate <=> CoA + N-Acetyl-L-glutamate (R00259, EC 2.3.1.1). Catalysed by glutamate N-acetyltransferase / amino-acid N-acetyltransferase: argJ (IC762_03135).
2) N-Acetyl-L-glutamate => N-Acetyl-L-glutamate 5-phosphate. ATP + N-Acetyl-L-glutamate <=> ADP + N-Acetyl-L-glutamate 5-phosphate (R02649, EC 2.7.2.8). Catalysed by acetylglutamate kinase: argB (IC762_34275).
3) N-Acetyl-L-glutamate 5-phosphate => N-Acetyl-L-glutamate 5-semialdehyde. N-Acetyl-L-glutamate 5-semialdehyde + Orthophosphate + NADP+ <=> N-Acetyl-L-glutamate 5-phosphate + NADPH + H+ (R03443, EC 1.2.1.38). Catalysed by N-acetyl-gamma-glutamyl-phosphate reductase: argC (IC762_17085).
4) N-Acetyl-L-glutamate 5-semialdehyde => N-Acetylornithine. N-Acetylornithine + 2-Oxoglutarate <=> N-Acetyl-L-glutamate 5-semialdehyde + L-Glutamate (R02283, EC 2.6.1.11). Catalysed by acetylornithine/N-succinyldiaminopimelate aminotransferase: IC762_18680, IC762_32400.
5) N-Acetylornithine => L-Ornithine. N-Acetylornithine + H2O <=> Acetate + L-Ornithine (R00669, EC 3.5.1.16). Catalysed by acetylornithine deacetylase: IC762_16175, argE (IC762_22145). Alternatively: N-Acetylornithine + L-Glutamate <=> L-Ornithine + N-Acetyl-L-glutamate (R02282, EC 2.3.1.35). Catalysed by glutamate N-acetyltransferase / amino-acid N-acetyltransferase: argJ.

Reaction sequence 7:
1) Glycerone phosphate <=> D-Glyceraldehyde 3-phosphate. D-Glyceraldehyde 3-phosphate <=> Glycerone phosphate (R01015, EC 5.3.1.1). Catalysed by triosephosphate isomerase (TIM): IC762_19510.
2) D-Glyceraldehyde 3-phosphate <=> 3-Phospho-D-glyceroyl phosphate. D-Glyceraldehyde 3-phosphate + Orthophosphate + NAD+ <=> 3-Phospho-D-glyceroyl phosphate + NADH + H+ (R01061, EC 1.2.1.12). Catalysed by glyceraldehyde 3-phosphate dehydrogenase (phosphorylating): gap (IC762_05195).
3) 3-Phospho-D-glyceroyl phosphate <=> 3-Phospho-D-glycerate. ATP + 3-Phospho-D-glycerate <=> ADP + 3-Phospho-D-glyceroyl phosphate (R01512, EC 2.7.2.3). Catalysed by phosphoglycerate kinase: IC762_05190.
4) 3-Phospho-D-glycerate <=> 2-Phospho-D-glycerate. 2-Phospho-D-glycerate <=> 3-Phospho-D-glycerate (R01518, EC 5.4.2.11). Catalysed by 2,3-bisphosphoglycerate-dependent phosphoglycerate mutase: IC762_00730.
5) 2-Phospho-D-glycerate <=> Phosphoenolpyruvate. 2-Phospho-D-glycerate <=> Phosphoenolpyruvate + H2O (R00658, EC 4.2.1.11). Catalysed by enolase 1/2/3: eno (IC762_19440).
6) Phosphoenolpyruvate => Pyruvate. ATP + Pyruvate <=> ADP + Phosphoenolpyruvate (R00200, EC 2.7.1.40). Catalysed by pyruvate kinase: pyk (IC762_31130).

Reaction sequence 8:
1) L-Aspartate => 4-Phospho-L-aspartate. Reaction R00480 (IC762_03060), as in step 1 of reaction sequence 2.
2) 4-Phospho-L-aspartate => L-Aspartate 4-semialdehyde. Reaction R02291 (IC762_01670, IC762_19015), as in step 2 of reaction sequence 2.
3) L-Aspartate 4-semialdehyde => L-Homoserine. L-Homoserine + NAD+ <=> L-Aspartate 4-semialdehyde + NADH + H+ (R01773, EC 1.1.1.3). Catalysed by homoserine dehydrogenase: IC762_17115. Alternatively: L-Homoserine + NADP+ <=> L-Aspartate 4-semialdehyde + NADPH + H+ (R01775, EC 1.1.1.3). Catalysed by homoserine dehydrogenase: IC762_17115.
4) L-Homoserine => O-Phospho-L-homoserine. ATP + L-Homoserine <=> ADP + O-Phospho-L-homoserine (R01771, EC 2.7.1.39). Catalysed by homoserine kinase type II: IC762_04360.
5) O-Phospho-L-homoserine => L-Threonine. O-Phospho-L-homoserine + H2O <=> L-Threonine + Orthophosphate (R01466, EC 4.2.3.1). Catalysed by threonine synthase: IC762_02245, IC762_03875, IC762_19385.

Reaction sequence 9:
1) D-Fructose 6-phosphate + D-Glyceraldehyde 3-phosphate <=> D-Erythrose 4-phosphate + D-Xylulose 5-phosphate (R01067, EC 2.2.1.1). Catalysed by transketolase: tkt (IC762_05200), tkt (IC762_13380).
2) D-Erythrose 4-phosphate + D-Fructose 6-phosphate <=> Sedoheptulose 7-phosphate + D-Glyceraldehyde 3-phosphate. Sedoheptulose 7-phosphate + D-Glyceraldehyde 3-phosphate <=> D-Erythrose 4-phosphate + D-Fructose 6-phosphate (R08575, EC 2.2.1.2). Catalysed by transaldolase / glucose-6-phosphate isomerase: IC762_27525.
3) Sedoheptulose 7-phosphate + D-Glyceraldehyde 3-phosphate <=> D-Ribose 5-phosphate + D-Xylulose 5-phosphate (R01641, EC 2.2.1.1). Catalysed by transketolase: tkt.
4) D-Xylulose 5-phosphate <=> D-Ribulose 5-phosphate. D-Ribulose 5-phosphate <=> D-Xylulose 5-phosphate (R01529, EC 5.1.3.1). Catalysed by ribulose-phosphate 3-epimerase: IC762_23390.
5) D-Ribulose 5-phosphate <=> D-Ribose 5-phosphate. D-Ribose 5-phosphate <=> D-Ribulose 5-phosphate (R01056, EC 5.3.1.6). Catalysed by ribose 5-phosphate isomerase A: rpiA (IC762_14470).

Reaction sequence 10:
1) 3-Phospho-D-glycerate <=> 3-Phosphonooxypyruvate. 3-Phospho-D-glycerate + NAD+ <=> 3-Phosphonooxypyruvate + NADH + H+ (R01513, EC 1.1.1.95). Catalysed by D-3-phosphoglycerate dehydrogenase / 2-oxoglutarate reductase: serA (IC762_07355), IC762_08275, IC762_11275, IC762_11310, IC762_13230, IC762_14660, IC762_18595, IC762_26470, IC762_29035, IC762_29080.
2) 3-Phosphonooxypyruvate <=> O-Phospho-L-serine. O-Phospho-L-serine + 2-Oxoglutarate <=> 3-Phosphonooxypyruvate + L-Glutamate (R04173, EC 2.6.1.52). Catalysed by phosphoserine aminotransferase: IC762_29085.
3) O-Phospho-L-serine => L-Serine. O-Phospho-L-serine + H2O <=> L-Serine + Orthophosphate (R00582, EC 3.1.3.3). Catalysed by phosphoserine phosphatase: serB (IC762_26330).

Reaction sequence 11:
1) Oxaloacetate + Acetyl-CoA => Citrate. Citrate + CoA <=> Acetyl-CoA + H2O + Oxaloacetate (R00351, EC 2.3.3.1). Catalysed by citrate synthase: IC762_03270, IC762_03275, gltA (IC762_19730).
2) Citrate => Isocitrate. Citrate <=> cis-Aconitate + H2O (R01325, EC 4.2.1.3). Catalysed by aconitate hydratase: acnA (IC762_01885). Then: Isocitrate <=> cis-Aconitate + H2O (R01900, EC 4.2.1.3). Catalysed by aconitate hydratase: acnA. Alternatively: Citrate <=> Isocitrate (R01324, EC 4.2.1.3). Catalysed by aconitate hydratase: acnA.
3) Isocitrate => 2-Oxoglutarate. Isocitrate + NADP+ <=> Oxalosuccinate + NADPH + H+ (R01899, EC 1.1.1.42). Catalysed by isocitrate dehydrogenase: IC762_23805. Then: Oxalosuccinate <=> 2-Oxoglutarate + CO2 (R00268, EC 1.1.1.42). Catalysed by isocitrate dehydrogenase: IC762_23805. Alternatively: Isocitrate + NADP+ <=> 2-Oxoglutarate + CO2 + NADPH + H+ (R00267, EC 1.1.1.42). Catalysed by isocitrate dehydrogenase: IC762_23805.

Reaction sequence 12:
1) L-Glutamate => L-Glutamyl 5-phosphate. ATP + L-Glutamate <=> ADP + L-Glutamyl 5-phosphate (R00239, EC 2.7.2.11). Catalysed by glutamate 5-kinase: IC762_02070.
2) L-Glutamyl 5-phosphate => L-Glutamate 5-semialdehyde. L-Glutamate 5-semialdehyde + Orthophosphate + NADP+ <=> L-Glutamyl 5-phosphate + NADPH + H+ (R03313, EC 1.2.1.41). Catalysed by glutamate-5-semialdehyde dehydrogenase: IC762_02065.
3) L-Glutamate 5-semialdehyde => (S)-1-Pyrroline-5-carboxylate. L-Glutamate 5-semialdehyde <=> (S)-1-Pyrroline-5-carboxylate + H2O (R03314). Non-enzymatic.
4) (S)-1-Pyrroline-5-carboxylate => L-Proline. L-Proline + NADP+ <=> (S)-1-Pyrroline-5-carboxylate + NADPH + H+ (R01251, EC 1.5.1.2). Catalysed by pyrroline-5-carboxylate reductase: IC762_06800.

Reaction sequence 13:
1) Carbamoyl phosphate + L-Ornithine => L-Citrulline. Carbamoyl phosphate + L-Ornithine <=> Orthophosphate + L-Citrulline (R01398, EC 2.1.3.3). Catalysed by ornithine carbamoyltransferase: argF (IC762_32395).
2) L-Citrulline + L-Aspartate => N-(L-Arginino)succinate. ATP + L-Citrulline + L-Aspartate <=> AMP + Diphosphate + N-(L-Arginino)succinate (R01954, EC 6.3.4.5). Catalysed by argininosuccinate synthase: argG (IC762_01550).
3) N-(L-Arginino)succinate => L-Arginine + Fumarate. N-(L-Arginino)succinate <=> Fumarate + L-Arginine (R01086, EC 4.3.2.1). Catalysed by argininosuccinate lyase: argH (IC762_31650).

Reaction sequence 14:
1) L-Serine => O-Acetyl-L-serine. L-Serine + Acetyl-CoA <=> O-Acetyl-L-serine + CoA (R00586, EC 2.3.1.30). Catalysed by serine O-acetyltransferase: IC762_05450, cysE (IC762_22940).
2) O-Acetyl-L-serine + Hydrogen sulfide => L-Cysteine. O-Acetyl-L-serine + Hydrogen sulfide <=> L-Cysteine + Acetate (R00897, EC 2.5.1.47). Catalysed by cysteine synthase: IC762_02230, IC762_18160, cysK (IC762_18985).

Reaction sequence 15 (genes listed for only part of it):
1) L-Aspartate => 4-Phospho-L-aspartate. Reaction R00480 (IC762_03060), as in step 1 of reaction sequence 2.
2) 4-Phospho-L-aspartate => L-Aspartate 4-semialdehyde. Reaction R02291 (IC762_01670, IC762_19015), as in step 2 of reaction sequence 2.
3) L-Aspartate 4-semialdehyde => L-Homoserine. Reaction R01773 (IC762_17115), as in step 3 of reaction sequence 8. Alternatively: Reaction R01775 (IC762_17115), as in step 3 of reaction sequence 8.
4) L-Homoserine => O-Succinyl-L-homoserine. Succinyl-CoA + L-Homoserine <=> CoA + O-Succinyl-L-homoserine (R01777, EC 2.3.1.46). Catalysed by homoserine O-acetyltransferase/O-succinyltransferase: IC762_07230, IC762_08015, IC762_08975, IC762_13745, IC762_31530.
5) O-Succinyl-L-homoserine => L-Cystathionine. Reaction R03260. No gene is listed for this step.
6) From the product of step 3: L-Homoserine => O-Phospho-L-homoserine. Reaction R01771 (IC762_04360), as in step 4 of reaction sequence 8.
7) O-Phospho-L-homoserine => L-Cystathionine. Reaction R13363. No gene is listed for this step.
8) L-Cystathionine => L-Homocysteine. L-Cystathionine + H2O <=> L-Homocysteine + Ammonia + Pyruvate (R01286, EC 4.4.1.13). Catalysed by cysteine-S-conjugate beta-lyase: metC (IC762_18130).
9) L-Homocysteine => L-Methionine. 5-Methyltetrahydrofolate + L-Homocysteine <=> Tetrahydrofolate + L-Methionine (R00946, EC 2.1.1.13). Catalysed by 5-methyltetrahydrofolate--homocysteine methyltransferase: metH (IC762_32345). Alternatively: 5-Methyltetrahydropteroyltri-L-glutamate + L-Homocysteine <=> Tetrahydropteroyltri-L-glutamate + L-Methionine (R04405, EC 2.1.1.14). Catalysed by 5-methyltetrahydropteroyltriglutamate--homocysteine methyltransferase: IC762_23070.

Reaction sequence 16 (genes listed for only part of it):
1) Pyruvate => (R)-2-Methylmalate. Reaction R07399. No gene is listed for this step.
2) (R)-2-Methylmalate => 2-Methylmaleate. (R)-2-Methylmalate <=> 2-Methylmaleate + H2O (R03896, EC 4.2.1.35). Catalysed by 3-isopropylmalate/(R)-2-methylmalate dehydratase large subunit: leuC (IC762_01740), leuC (IC762_07945); 3-isopropylmalate/(R)-2-methylmalate dehydratase small subunit: leuD (IC762_01700), leuD (IC762_07950).
3) 2-Methylmaleate => D-erythro-3-Methylmalate. 2-Methylmaleate + H2O <=> D-erythro-3-Methylmalate (R03898, EC 4.2.1.35). Catalysed by 3-isopropylmalate/(R)-2-methylmalate dehydratase large subunit: leuC; 3-isopropylmalate/(R)-2-methylmalate dehydratase small subunit: leuD.
4) D-erythro-3-Methylmalate => 2-Oxobutanoate. 2-Oxobutanoate + CO2 + NADH + H+ <=> D-erythro-3-Methylmalate + NAD+ (R00994, EC 1.1.1.85). Catalysed by 3-isopropylmalate dehydrogenase: leuB (IC762_01655), leuB (IC762_07955), IC762_10470.

Further reactions:
* N-Acetyl-L-citrulline => L-Citrulline. N-Acetyl-L-citrulline + H2O <=> Acetate + L-Citrulline (R09107, EC 3.5.1.16). Catalysed by acetylornithine deacetylase: IC762_16175, argE.
* L-Threonine => 2-Oxobutanoate. L-Threonine <=> 2-Oxobutanoate + Ammonia (R00996, EC 4.3.1.19). Catalysed by threonine dehydratase: IC762_24465, IC762_26310, IC762_35025.
* L-Methionine => S-Adenosyl-L-methionine. Orthophosphate + Diphosphate + S-Adenosyl-L-methionine <=> ATP + L-Methionine + H2O (R00177, EC 2.5.1.6). Catalysed by S-adenosylmethionine synthetase: IC762_24670.
* L-Arginine => L-Ornithine + Urea. L-Arginine + H2O <=> L-Ornithine + Urea (R00551, EC 3.5.3.1). Catalysed by arginase: rocF (IC762_32745).
* D-Fructose 1,6-bisphosphate <=> D-Glyceraldehyde 3-phosphate. D-Fructose 1,6-bisphosphate <=> Glycerone phosphate + D-Glyceraldehyde 3-phosphate (R01068, EC 4.1.2.13). Catalysed by fructose-bisphosphate aldolase, class I: IC762_05180; fructose-bisphosphate aldolase, class II: IC762_05185, IC762_13385.
* Prephenate => Phenylpyruvate. Prephenate <=> Phenylpyruvate + H2O + CO2 (R01373, EC 4.2.1.51, 4.2.1.91). Catalysed by cyclohexadienyl dehydratase: IC762_18610; prephenate dehydratase: IC762_32330.
* Phenylpyruvate => L-Phenylalanine. L-Phenylalanine + 2-Oxoglutarate <=> Phenylpyruvate + L-Glutamate (R00694, EC 2.6.1.1, 2.6.1.9). Catalysed by aspartate aminotransferase: IC762_14670, IC762_29170; histidinol-phosphate aminotransferase: IC762_28245, IC762_31540.
* Prephenate => 3-(4-Hydroxyphenyl)pyruvate. Prephenate + NAD+ <=> 3-(4-Hydroxyphenyl)pyruvate + CO2 + NADH + H+ (R01728, EC 1.3.1.12). Catalysed by cyclohexadieny/prephenate dehydrogenase: IC762_31545.
* 3-(4-Hydroxyphenyl)pyruvate => L-Tyrosine. L-Tyrosine + 2-Oxoglutarate <=> 3-(4-Hydroxyphenyl)pyruvate + L-Glutamate (R00734, EC 2.6.1.1, 2.6.1.9). Catalysed by aspartate aminotransferase: IC762_14670, IC762_29170; histidinol-phosphate aminotransferase: IC762_28245, IC762_31540.
* L-Arogenate => L-Tyrosine. L-Arogenate + NAD+ <=> L-Tyrosine + CO2 + NADH + H+ (R00732, EC 1.3.1.43). Catalysed by cyclohexadieny/prephenate dehydrogenase: IC762_31545.
* L-Arogenate => L-Phenylalanine. L-Arogenate <=> L-Phenylalanine + H2O + CO2 (R00691, EC 4.2.1.51, 4.2.1.91). Catalysed by cyclohexadienyl dehydratase: IC762_18610; prephenate dehydratase: IC762_32330.
* D-Ribose 5-phosphate => 5-Phospho-alpha-D-ribose 1-diphosphate. ATP + D-Ribose 5-phosphate <=> AMP + 5-Phospho-alpha-D-ribose 1-diphosphate (R01049, EC 2.7.6.1). Catalysed by ribose-phosphate pyrophosphokinase: IC762_06830.
* 3-Methyl-2-oxobutanoic acid => alpha-Isopropylmalate. alpha-Isopropylmalate + CoA <=> Acetyl-CoA + 3-Methyl-2-oxobutanoic acid + H2O (R01213, EC 2.3.3.13). Catalysed by 2-isopropylmalate synthase: IC762_14545, IC762_26035.
* alpha-Isopropylmalate => (2R,3S)-3-Isopropylmalate. (2R,3S)-3-Isopropylmalate <=> alpha-Isopropylmalate (R10170, EC 4.2.1.33). Catalysed by 3-isopropylmalate/(R)-2-methylmalate dehydratase large subunit: leuC; 3-isopropylmalate/(R)-2-methylmalate dehydratase small subunit: leuD.
* (2R,3S)-3-Isopropylmalate => 4-Methyl-2-oxopentanoate. (2R,3S)-3-Isopropylmalate + NAD+ <=> 4-Methyl-2-oxopentanoate + CO2 + NADH + H+ (R10052, EC 1.1.1.85). Catalysed by 3-isopropylmalate dehydrogenase: leuB, IC762_10470.
* L-Aspartate <=> Oxaloacetate. L-Aspartate + 2-Oxoglutarate <=> Oxaloacetate + L-Glutamate (R00355, EC 2.6.1.1). Catalysed by aspartate aminotransferase: IC762_14670, IC762_29170.
* L-Aspartate => L-Asparagine. ATP + L-Aspartate + L-Glutamine + H2O <=> AMP + Diphosphate + L-Asparagine + L-Glutamate (R00578, EC 6.3.5.4). Catalysed by asparagine synthase (glutamine-hydrolysing): asnB (IC762_11640), asnB (IC762_24985).
* L-Glutamate => L-Glutamine. ATP + L-Glutamate + Ammonia <=> ADP + Orthophosphate + L-Glutamine (R00253, EC 6.3.1.2). Catalysed by glutamine synthetase: IC762_11090, IC762_16250, glnA (IC762_20190), IC762_32525.
* L-Glutamine => L-Glutamate. 2 L-Glutamate + NADP+ <=> L-Glutamine + 2-Oxoglutarate + NADPH + H+ (R00114, EC 1.4.1.13). Catalysed by glutamate synthase (NADPH) large chain: gltB (IC762_05600); glutamate synthase (NADPH) small chain: IC762_05595.
* L-Threonine <=> Glycine. L-Threonine <=> Glycine + Acetaldehyde (R00751, EC 4.1.2.48). Catalysed by threonine aldolase: IC762_15645, IC762_23590.
* Glycine <=> L-Serine. 5,10-Methylenetetrahydrofolate + Glycine + H2O <=> Tetrahydrofolate + L-Serine (R00945, EC 2.1.2.1). Catalysed by glycine hydroxymethyltransferase: IC762_20550.
* L-Serine => Pyruvate. L-Serine <=> Pyruvate + Ammonia (R00220, EC 4.3.1.19). Catalysed by threonine dehydratase: IC762_24465, IC762_26310, IC762_35025.
* (S)-1-Pyrroline-5-carboxylate => L-Proline. L-Proline + NAD+ <=> (S)-1-Pyrroline-5-carboxylate + NADH + H+ (R01248, EC 1.5.1.2). Catalysed by pyrroline-5-carboxylate reductase: IC762_06800.
* O-Phospho-L-serine => L-Cysteine. O-Phospho-L-serine + Hydrogen sulfide <=> L-Cysteine + Orthophosphate (R07274, EC 2.5.1.47). Catalysed by cysteine synthase: IC762_02230, IC762_18160, cysK.
* L-Histidinol => L-Histidine. L-Histidinol + 2 NAD+ + H2O <=> L-Histidine + 2 NADH + 2 H+ (R01158, EC 1.1.1.23). Catalysed by histidinol dehydrogenase: hisD.
* L-Leucine <=> 4-Methyl-2-oxopentanoate. L-Leucine + 2-Oxoglutarate <=> 4-Methyl-2-oxopentanoate + L-Glutamate (R01090, EC 2.6.1.42). Catalysed by branched-chain amino acid aminotransferase: IC762_06780.

The pathway described above: Biosynthesis of amino acids - Bradyrhizobium genosp. L
KEGG pathway bgk01230
Class: Pathway map

This map presents a modular architecture of the biosynthesis pathways of twenty amino acids, which may be viewed as consisting of the core part and its extensions. The core part is the KEGG module for conversion of three-carbon compounds from glyceraldehyde-3P to pyruvate, together with the pathways around serine and glycine. This KEGG module is the most conserved one in the KEGG MODULE database and is found in almost all the completely sequenced genomes. The extensions are the pathways containing the reaction modules RM001, RM033, RM032, and RM002 for biosynthesis of branched-chain amino acids (left) and basic amino acids (bottom), and the pathways for biosynthesis of histidine and aromatic amino acids (top right). It is interesting to note that the so-called essential amino acids that cannot be synthesized in human and other organisms generally appear in these extensions. Furthermore, the bottom extension of basic amino acids appears to be most divergent containing multiple pathways for lysine biosynthesis and multiple gene sets for arginine biosynthesis.

Modules complete in this genome:
* Valine/isoleucine biosynthesis, pyruvate => valine / 2-oxobutanoate => isoleucine (M00019)
* Serine biosynthesis, glycerate-3P => serine (M00020)
* Cysteine biosynthesis, serine => cysteine (M00021)
* Shikimate pathway, phosphoenolpyruvate + erythrose-4P => chorismate (M00022)
* Tryptophan biosynthesis, chorismate => tryptophan (M00023)
* Histidine biosynthesis, PRPP => histidine (M00026)
* Ornithine biosynthesis, glutamate => ornithine (M00028)
* Citrate cycle, first carbon oxidation, oxaloacetate => 2-oxoglutarate (M00010)
* Glycolysis, core module involving three-carbon compounds (M00002)
* PRPP biosynthesis, ribose-5P => PRPP (M00005)
* Pentose phosphate pathway, non-oxidative phase, fructose-6P => ribose-5P (M00007)
* Proline biosynthesis, glutamate => proline (M00015)
* Lysine biosynthesis, succinyl-DAP pathway, aspartate => lysine (M00016)
* Threonine biosynthesis, aspartate => homoserine => threonine (M00018)
* Isoleucine biosynthesis, threonine => 2-oxobutanoate => isoleucine (M00570)
* Leucine biosynthesis, 2-oxoisovalerate => 2-oxoisocaproate (M00432)
* Arginine biosynthesis, ornithine => arginine (M00844)
